RNA degradation - Chlamydia trachomatis Sweden2
KEGG pathway csw03018
Organism: Chlamydia trachomatis Sweden2 (Prokaryotes > Bacteria > Chlamydiota > Chlamydia)
Projected from a reference pathway through KEGG orthologs, so not all of it need apply to this organism.
Class: Genetic Information Processing > Folding, sorting and degradation

The correct processing, quality control and turnover of cellular RNA molecules are critical to many aspects in the expression of genetic information. In eukaryotes, two major pathways of mRNA decay exist and both pathways are initiated by poly(A) shortening of the mRNA. In the 5' to 3' pathway, this is followed by decapping which then permits the 5' to 3' exonucleolytic degradation of transcripts. In the 3' to 5' pathway, the exosome, a large multisubunit complex, plays a key role. The exosome exists in archaeal cells, too. In bacteria, endoribonuclease E, a key enzyme involved in RNA decay and processing, organizes a protein complex called degradosome. RNase E or R interacts with the phosphate-dependent exoribonuclease polynucleotide phosphorylase, DEAD-box helicases, and additional factors in the RNA-degrading complex.

## Genes
- eno (SW2_5971): enolase [K01689; EC 4.2.1.11]
- pnp (SW2_8571): polyribonucleotide nucleotidyltransferase [K00962; EC 2.7.7.8]
- vacB (SW2_4031): exoribonuclease II [K12573; EC 3.1.13.1]
- rho (SW2_5001): transcription termination factor rho [K03628]
- pfkA (SW2_2061): pyrophosphate--fructose 6-phosphate 1-phosphotransferase [K00850; EC 2.7.1.11]
- dnaK (SW2_4021): chaperone protein [K04043]
- hsp60_1 (SW2_1111): chaperonin GroEL [K04077; EC 5.6.1.7]
- pcnB (SW2_7161): polyA polymerase [K00970; EC 2.7.7.19]
- pcnB (SW2_4161): polyA polymerase [K00970; EC 2.7.7.19]
